Taurine and hypotaurine metabolism in Salmonella enterica subsp enterica serovar Enteritidis str 648901 16 16
Subsystem of AGORA2 Salmonella enterica subsp enterica serovar Enteritidis str 648901 16 16, a genome-scale metabolic model of Salmonella enterica subsp enterica serovar Enteritidis str 648901 16 16, version 2.01. It holds 3 reactions and 7 genes.

1. 3-Sulfoalanine Carboxy-Lyase, EC 4.1.1.15, 4.1.1.29
   L-cysteate(1-) + H+ => CO2 + Taurine  (cytosol)
   Genes: WP_001278580.1 or WP_000978691.1
   Rhea 25224; KEGG R01682; MetaNetX MNXR101032

2. L-arginine:taurine amidinotransferase
   L-arginine + Taurine <=> Ornithine + Taurocyamine  (cytosol)
   Genes: SEEE1616_RS41125 or WP_000130175.1 or SEEE1616_RS39755 or SEEE1616_RS27285

3. Hypotaurine:NAD+ Oxidoreductase
   H2O + Hypotaurine + NAD+ <=> H+ + NADH + Taurine  (cytosol)
   Genes: WP_000160778.1
   MetaNetX MNXR105333